Transport, Outer Membrane in an organism or community that the file does not name
Subsystem of B_uniformis_HM_716 (behzadk/ParaGEM), a genome-scale metabolic model of an organism or community that the file does not name. It holds 10 reactions and 2 genes.
The model file names no subsystems; reactions are grouped by the subsystem or pathway that their identifiers have in BiGG, VMH, KEGG or MetaCyc, so a group may be only a fragment of its pathway.

- 3-Methylbutanoic acid [extracellular space] <-> 3-Methylbutanoic acid [periplasm]. 3-methylbutanoic acid transport via diffusion (extracellular to periplasm), encoded by EIY72254_1.
- 4-Hydroxybenzoate [extracellular space] <-> 4-Hydroxybenzoate [periplasm]. 4-Hydroxybenzoate transport (extracellular), encoded by EIY72254_1.
- Deoxyadenosine [extracellular space] <-> Deoxyadenosine [periplasm]. Deoxyadenosine transport via diffusion (extracellular to periplasm), no gene assigned.
- Deoxycytidine [extracellular space] <-> Deoxycytidine [periplasm]. Deoxycytidine transport via diffusion (extracellular to periplasm), no gene assigned.
- Deoxyuridine [extracellular space] <-> Deoxyuridine [periplasm]. Deoxyuridine transport via diffusion (extracellular to periplasm), no gene assigned.
- Fe-enterobactin [extracellular space] + H+ [periplasm] -> H+ [cytosol] + Fe-enterobactin [periplasm]. Fe-enterobactin transport via ton system (extracellular), no gene assigned.
- 4-Hydroxyphenylacetate [extracellular space] <-> 4-Hydroxyphenylacetate [periplasm]. 4-hydroxyphenylacetate transport via diffusion (extracellular to periplasm), encoded by EIY83737_1.
- Isobutyrate [extracellular space] <-> Isobutyrate [periplasm]. Isobutyrate transport via diffusion (extracellular to periplasm), encoded by EIY72254_1.
- H+ [periplasm] + Salmochelin-S4-Fe-III [extracellular space] -> H+ [cytosol] + Salmochelin-S4-Fe-III [periplasm]. Salmochelin S4 Fe III transport via ton system extracellular, no gene assigned.
- Toluene [extracellular space] <-> Toluene [periplasm]. Toluene  outer membrane porin transport, encoded by EIY72254_1.

Genes: EIY72254_1, EIY83737_1